A KEGG organism pathway
Organism: Agrobacterium sp. RAC06 (Prokaryotes > Bacteria > Alphaproteobacteria > Agrobacterium)
Derived from the reference map by orthology, which does not show that the pathway is active here.

[Genes]
- BSY240_207: D-alanine--D-alanine ligase family protein [K01921; EC 6.3.2.4]
- alr (BSY240_1247): alanine racemase [K01775; EC 5.1.1.1]
- murF (BSY240_199): UDP-N-acetylmuramoyl-tripeptide--D-alanyl-D-alanine ligase family protein [K01929; EC 6.3.2.10]
- mraY (BSY240_200): phospho-N-acetylmuramoyl-pentapeptide-transferase [K01000; EC 2.7.8.13]
- murG (BSY240_203): undecaprenyldiphospho-muramoylpentapeptide beta-N-acetylglucosaminyltransferase [K02563; EC 2.4.1.227]

This pathway is Vancomycin resistance - Agrobacterium sp. RAC06.
KEGG pathway agc01502
Class: Human Diseases > Drug resistance: antimicrobial
